Reactions with no subsystem in Propionibacterium acnes TypeIA2 P.acn17 (part 1 of 5)
Subsystem of Path2Models BMID000000141752, a genome-scale metabolic model of Propionibacterium acnes TypeIA2 P.acn17. It holds 674 reactions and 370 genes.

1. citrate hydroxymutase, EC 4.2.1.3
   isocitrate(3-) <=> citrate  (intracellular)
   Genes: TIA2EST22_05280

2. citrate oxaloacetate-lyase (forming acetate from the pro-S carboxymethyl group of citrate), EC 4.1.3.6
   citrate <=> acetate + oxaloacetate  (intracellular)
   Genes: TIA2EST22_09385 or TIA2EST22_07090 or TIA2EST22_11135 or MetaCyc_GJTL_1870_MONOMER

3. O3-acetyl-L-serine:thiosulfate 2-amino-2-carboxyethyltransferase (reducing, L-cysteine-forming), EC 2.5.1.47, 2.5.1.49, 4.2.99.8
   H(+) + thioredoxin + trioxidosulfanidosulfate(1-) + O-acetyl-L-serine zwitterion <=> thioredoxin disulfide + acetate + L-cysteine zwitterion + HSO(3)(-)  (intracellular)
   Genes: TIA2EST22_04790 or TIA2EST22_06430 or TIA2EST22_11315

4. MNXR62832_i, EC 3.1.1.53
   H2O + N-acetyl-9-O-acetylneuraminate <=> H(+) + acetate + N-acetylneuraminate  (intracellular)
   Genes: MetaCyc_GJTL_1777_MONOMER

5. MNXR61700_i, EC 3.2.1.18
   H2O + a sialyloligosaccharide <=> an oligosaccharide + N-acetylneuraminate  (intracellular)
   Genes: MetaCyc_GJTL_1777_MONOMER

6. MNXR62831_i, EC 3.1.1.53
   H2O + N-acetyl-4-O-acetylneuraminate <=> H(+) + acetate + N-acetylneuraminate  (intracellular)

7. MNXR61854_i, EC 4.1.3.3
   pyruvate + N-acetyl-alpha-D-mannosamine <=> N-acetylneuraminate  (intracellular)
   Genes: MetaCyc_GJTL_1951_MONOMER

8. MNXR62394_i, EC 1.2.5.1
   H2O + pyruvate + L-glutamine residue <=> CO(2) + an ubiquinol + acetate  (intracellular)
   Genes: MetaCyc_GJTL_967_MONOMER or MetaCyc_GJTL_1464_MONOMER

9. MNXR63940_i, EC 1.7.99.4
   nitrite + H2O + L-glutamine residue <=> an ubiquinol + nitrate  (intracellular)
   Genes: MetaCyc_GJTL_493_MONOMER or MetaCyc_GJTL_495_MONOMER or MetaCyc_GJTL_496_MONOMER

10. MNXR63984_i
   H(+) + an ubiquinol + (S)-1-pyrroline-5-carboxylate <=> L-proline + L-glutamine residue  (intracellular)
   Genes: MetaCyc_GJTL_305_MONOMER

11. MNXR63948_i, EC 1.3.5.2, 1.3.99.11
   (S)-dihydroorotate + L-glutamine residue <=> an ubiquinol + orotate  (intracellular)
   Genes: MetaCyc_GJTL_160_MONOMER or MetaCyc_GJTL_978_MONOMER

12. MNXR63906_i, EC 1.10.3.-
   4 H(+) + 2 H2O + 2 L-glutamine residue <=> 4 H(+) + 2 an ubiquinol + dioxygen  (intracellular)
   Genes: MetaCyc_GJTL_172_MONOMER or MetaCyc_GJTL_173_MONOMER

13. MNXR64189_i, EC 1.3.5.1
   succinate(2-) + L-glutamine residue <=> an ubiquinol + fumarate(2-)  (intracellular)
   Genes: MetaCyc_GJTL_927_MONOMER or MetaCyc_GJTL_928_MONOMER or MetaCyc_GJTL_929_MONOMER or MetaCyc_GJTL_1424_MONOMER or MetaCyc_GJTL_1425_MONOMER or MetaCyc_GJTL_1426_MONOMER

14. MNXR62587_i, EC 1.10.3.10, 1.10.3.11
   5 H(+) + 2 H2O + 2 L-glutamine residue <=> 5 H(+) + 2 an ubiquinol + dioxygen  (intracellular)
   Genes: MetaCyc_GJTL_172_MONOMER or MetaCyc_GJTL_173_MONOMER

15. MNXR63912_i, EC 1.6.5.3, 1.6.5.9
   H(+) + NADH(2-) + L-glutamine residue <=> an ubiquinol + NAD(+)  (intracellular)
   Genes: MetaCyc_GJTL_268_MONOMER or MetaCyc_GJTL_1878_MONOMER or MetaCyc_GJTL_1880_MONOMER or MetaCyc_GJTL_1881_MONOMER or MetaCyc_GJTL_1882_MONOMER or MetaCyc_GJTL_1883_MONOMER or MetaCyc_GJTL_1884_MONOMER or MetaCyc_GJTL_1885_MONOMER or MetaCyc_GJTL_1886_MONOMER

16. MNXR62045_i, EC 1.6.5.3
   5 H(+) + NADH(2-) + L-glutamine residue <=> 4 H(+) + an ubiquinol + NAD(+)  (intracellular)
   Genes: MetaCyc_GJTL_268_MONOMER or MetaCyc_GJTL_1873_MONOMER or MetaCyc_GJTL_1874_MONOMER or MetaCyc_GJTL_1875_MONOMER or MetaCyc_GJTL_1876_MONOMER or MetaCyc_GJTL_1877_MONOMER or MetaCyc_GJTL_1878_MONOMER or MetaCyc_GJTL_1879_MONOMER or MetaCyc_GJTL_1880_MONOMER or MetaCyc_GJTL_1881_MONOMER or MetaCyc_GJTL_1882_MONOMER or MetaCyc_GJTL_1883_MONOMER or MetaCyc_GJTL_1884_MONOMER or MetaCyc_GJTL_1885_MONOMER or MetaCyc_GJTL_1886_MONOMER

17. MNXR62271_i, EC 1.1.5.5
   ethanol + L-glutamine residue <=> an ubiquinol + acetaldehyde  (intracellular)
   Genes: MetaCyc_GJTL_23_MONOMER

18. MNXR61449_i, EC 1.10.2.2
   2 a reduced c-type cytochrome + L-glutamine residue <=> an ubiquinol + 2 ferricytochrome c  (intracellular)
   Genes: MetaCyc_GJTL_705_MONOMER

19. MNXR63900_i, EC 1.1.5.3
   L-glutamine residue + sn-glycerol 3-phosphate(2-) <=> an ubiquinol + glycerone phosphate  (intracellular)
   Genes: MetaCyc_GJTL_2191_MONOMER or MetaCyc_GJTL_2192_MONOMER or MetaCyc_GJTL_2193_MONOMER

20. Phosphoenolpyruvate:glycerone phosphotransferase, EC 2.7.1.121
   pyruvate + glycerone phosphate <=> glycerone + phosphoenolpyruvate  (intracellular)
   Genes: MetaCyc_GJTL_617_MONOMER or MetaCyc_GJTL_1900_MONOMER or MetaCyc_GJTL_1901_MONOMER

21. MNXR61613_i, EC 2.7.3.9
   pyruvate + 3'-phospho-L-histidine <=> a [protein]-L-histidine + phosphoenolpyruvate  (intracellular)
   Genes: MetaCyc_GJTL_339_MONOMER

22. MNXR61610_i, EC 2.7.1.69
   sucrose + 3'-phospho-L-histidine <=> a [protein]-L-histidine + sugar phosphate  (intracellular)
   Genes: MetaCyc_GJTL_667_MONOMER or MetaCyc_GJTL_1120_MONOMER

23. MNXR19579_i, EC 2.7.13.3
   H(+) + a protein N-phospho-L-histidine + ADP <=> ATP + a [protein]-L-histidine  (intracellular)
   Genes: MetaCyc_GJTL_64_MONOMER or MetaCyc_GJTL_282_MONOMER or MetaCyc_GJTL_348_MONOMER or MetaCyc_GJTL_395_MONOMER or MetaCyc_GJTL_845_MONOMER or MetaCyc_GJTL_905_MONOMER or MetaCyc_GJTL_921_MONOMER or MetaCyc_GJTL_1053_MONOMER or MetaCyc_GJTL_1244_MONOMER or MetaCyc_GJTL_1319_MONOMER or MetaCyc_GJTL_2041_MONOMER

24. MNXR6776_i, EC 4.1.1.31
   oxaloacetate + phosphate <=> bicarbonate + phosphoenolpyruvate  (intracellular)

25. biotin-carboxyl-carrier-protein:carbon-dioxide ligase (ADP-forming), EC 6.3.4.14
   ATP + bicarbonate + Holo-[carboxylase] <=> Carboxybiotin-carboxyl-carrier protein + ADP + phosphate  (intracellular)
   Genes: TIA2EST22_08440

26. Acetyl-CoA:carbon-dioxide ligase (ADP-forming), EC 6.4.1.2
   acetyl-CoA(4-) + Carboxybiotin-carboxyl-carrier protein <=> malonyl-CoA(5-) + Holo-[carboxylase]  (intracellular)
   Genes: TIA2EST22_08440

27. MNXR20175_i, EC 6.3.4.14
   H(+) + a carboxylated-biotinylated [BCCP dimer] + ADP + phosphate <=> ATP + bicarbonate + a biotinylated [BCCP dimer]  (intracellular)
   Genes: MetaCyc_GJTL_1267_MONOMER

28. MNXR61460_i, EC 1.2.1.27
   H(+) + NADH(2-) + bicarbonate + propanoyl-CoA <=> CoA + H2O + 2-methyl-3-oxopropanoate + NAD(+)  (intracellular)
   Genes: MetaCyc_GJTL_443_MONOMER

29. pyruvate:NAD+ 2-oxidoreductase (CoA-acetylating), EC 1.2.1.-, 1.2.1.51, 1.2.4.1, 1.8.1.4, 2.3.1.12
   CoA + pyruvate + NAD(+) <=> NADH(2-) + CO(2) + acetyl-CoA(4-)  (intracellular)
   Genes: TIA2EST22_04920 or TIA2EST22_06105 or TIA2EST22_08450 or TIA2EST22_10155 or TIA2EST22_10160 or TIA2EST22_10165 or MetaCyc_GJTL_967_MONOMER or MetaCyc_GJTL_1464_MONOMER

30. 2-amino-4-ketopentanoate thiolase, EC 2.3.1.-
   CoA + 2-amino-4-oxopentanoic acid zwitterion <=> D-alanine zwitterion + acetyl-CoA(4-)  (intracellular)

31. MNXR61995_i, EC 2.3.1.16
   CoA + 3-oxo-fatty acyl-CoA(4-) <=> acetyl-CoA(4-) + a 2,3,4-saturated fatty acyl CoA  (intracellular)

32. MNXR61858_i, EC 6.2.1.3
   diphosphate(3-) + AMP + a 2,3,4-saturated fatty acyl CoA <=> CoA + ATP + a 2,3,4-saturated fatty acid  (intracellular)
   Genes: MetaCyc_GJTL_1590_MONOMER or MetaCyc_GJTL_2178_MONOMER

33. MNXR64144_i, EC 1.2.1.-
   H2O + fatty aldehyde + NAD(+) <=> 2 H(+) + NADH(2-) + a 2,3,4-saturated fatty acid  (intracellular)

34. MNXR64197_i, EC 3.1.2.2
   H2O + a 2,3,4-saturated fatty acyl CoA <=> H(+) + CoA + a 2,3,4-saturated fatty acid  (intracellular)

35. 2-Oxoglutarate dehydrogenase complex, EC 1.2.1.52, 1.2.4.2, 1.8.1.4, 2.3.1.61
   CoA + 2-oxoglutarate + NAD(+) <=> NADH(2-) + CO(2) + succinyl-CoA(5-)  (intracellular)
   Genes: TIA2EST22_03505 or TIA2EST22_06105 or TIA2EST22_06270 or TIA2EST22_08450 or TIA2EST22_09310 or TIA2EST22_09315

36. 2-oxoglutarate:[dihydrolipoyllysine-residue succinyltransferase]-lipoyllysine 2-oxidoreductase (decarboxylating, acceptor-succinylating), EC 1.2.4.2
   2 H(+) + 2-oxoglutarate + Enzyme N6-(lipoyl)lysine <=> CO(2) + [Dihydrolipoyllysine-residue succinyltransferase] S-succinyldihydrolipoyllysine  (intracellular)
   Genes: TIA2EST22_03505 or TIA2EST22_06105 or TIA2EST22_06270 or TIA2EST22_08450 or TIA2EST22_09310 or TIA2EST22_09315

37. RXN-13158.c, EC 1.1.1.85
   NAD(+) + (2R,3S)-3-isopropylmalate(2-) <=> NADH(2-) + CO(2) + 4-methyl-2-oxopentanoate  (intracellular)
   Genes: TIA2EST22_06840 or MetaCyc_GJTL_1355_MONOMER or MetaCyc_GJTL_1356_MONOMER

38. MNXR63992_i, EC 2.3.1.-
   8 CoA + 8 CO(2) + octaketide <=> a polyketide synthase containing an [acp] domain + 8 malonyl-CoA  (intracellular)

39. MNXR24383_i, EC 4.-.-.-
   H2O + a polyketide synthase containing an [acp] domain + 4-(3'-acetyl-5'-hydroxy-4'-oxo-1',4'-dihydronapthalen-2'-yl)-3-oxobutanoate <=> a (3'-hydroxy-2'-(3''-oxobutanoyl)phenyl)-3,5-dioxohexanethioate-[PKS-acp]  (intracellular)

40. MNXR24382_i, EC 4.2.1.-
   a (1',5'-dihydroxy-3'-oxo-2'-(3''-oxobutanoyl)cyclohexyl)-3,5-dioxohexanethioate-[PKS-acp] <=> a (3'-hydroxy-2'-(3''-oxobutanoyl)phenyl)-3,5-dioxohexanethioate-[PKS-acp] + 2 H2O  (intracellular)

41. MNXR62389_i, EC 2.1.1.197
   S-adenosyl-L-homocysteine + malonyl-CoA methyl ester <=> S-adenosyl-L-methionine + malonyl-CoA  (intracellular)

42. MNXR63875_i, EC 6.4.1.2
   a biotinylated [BCCP dimer] + malonyl-CoA <=> a carboxylated-biotinylated [BCCP dimer] + acetyl-CoA(4-)  (intracellular)

43. MNXR22522_i
   2 H2O + acetyl-CoA(4-) <=> 5 H(+) + CoA + glyoxylate  (intracellular)

44. MNXR3074_i, EC 4.1.3.1
   D-threo-isocitrate(3-) <=> succinate(2-) + glyoxylate  (intracellular)

45. glycine:NAD+ oxidoreductase (deaminating), EC 1.4.1.1, 1.4.1.10
   H2O + glycine + NAD(+) <=> H(+) + NADH(2-) + NH4(+) + glyoxylate  (intracellular)
   Genes: MetaCyc_GJTL_735_MONOMER

46. MNXR62931_i, EC 1.4.3.19
   H(+) + 2-iminoacetate + H2O <=> NH4(+) + glyoxylate  (intracellular)

47. sarcosine:oxygen oxidoreductase (deaminating), EC 1.4.3.19
   H2O + sarcosine + dioxygen <=> hydrogen peroxide + methylammonium + glyoxylate  (intracellular)
   Genes: MetaCyc_GJTL_507_MONOMER

48. N-ethylglycine:oxygen oxidoreductase (deaminating), EC 1.4.3.19
   H2O + N-ethylglycine zwitterion + dioxygen <=> hydrogen peroxide + glyoxylate + ethylamine  (intracellular)
   Genes: MetaCyc_GJTL_507_MONOMER

49. L-glutamate:ferredoxin oxidoreductase (deaminating), EC 1.4.7.1
   3 H(+) + NH4(+) + 2 reduced ferredoxin + 2-oxoglutarate <=> 2 oxidized ferredoxin + H2O + L-glutamate  (intracellular)
   Genes: MetaCyc_GJTL_1114_MONOMER

50. MNXR61480_i, EC 1.2.7.3
   CO(2) + 2 reduced ferredoxin + succinyl-CoA <=> CoA + 2 oxidized ferredoxin + 2-oxoglutarate  (intracellular)
   Genes: MetaCyc_GJTL_1856_MONOMER

51. 2-Oxoglutarate carboxy-lyase, EC 4.1.1.71
   H(+) + 2-oxoglutarate <=> CO(2) + 4-oxobutanoate  (intracellular)
   Genes: MetaCyc_GJTL_1240_MONOMER

52. MNXR37414_i, EC 2.3.1.47
   H(+) + a pimelyl-[acp] + L-alanine zwitterion <=> 8-amino-7-oxononanoic acid zwitterion + CO(2) + holo-[acyl-carrier protein]  (intracellular)
   Genes: MetaCyc_GJTL_1818_MONOMER

53. MNXR37413_i, EC 2.3.1.41
   a 3-oxo-pimelyl-[acp] methyl ester + CO(2) + holo-[acyl-carrier protein] <=> a glutaryl-[acp] methyl ester + a malonyl-[acp]  (intracellular)

54. MNXR21508_i, EC 1.3.1.10
   H(+) + an enoylglutaryl-[acp] methyl ester + NADPH <=> a glutaryl-[acp] methyl ester + NADP(+)  (intracellular)

55. MNXR32099_i, EC 1.3.1.54
   H(+) + NADPH + precorrin-6A <=> NADP(+) + precorrin-6B  (intracellular)
   Genes: MetaCyc_GJTL_420_MONOMER

56. MNXR3146_i, EC 1.1.1.86
   H(+) + (S)-2-hydroxy-2-ethyl-3-oxobutanoate + NADPH <=> (2R,3R)-2,3-dihydroxy-3-methylpentanoate + NADP(+)  (intracellular)
   Genes: MetaCyc_GJTL_1358_MONOMER

57. MNXR22342_i, EC 1.1.1.145
   H(+) + NADPH + 3-[(3aS,4S,7aS)-7a-methyl-1,5-dioxo-octahydro-1H-inden-4-yl]propanoyl-CoA <=> 5-hydroxy-3-[(3aS,4S,5R,7aS)-7a-methyl-1,5-dioxo-octahydro-1H-inden-4-yl]propanoyl-CoA + NADP(+)  (intracellular)

58. MNXR62680_i, EC 1.3.99.-
   AH2 + (2E)-3-[(3aS,4S,5R,7aS)-5-hydroxy-7a-methyl-1-oxo-octahydro-1H-inden-4-yl]prop-2-enoyl-CoA <=> 5-hydroxy-3-[(3aS,4S,5R,7aS)-7a-methyl-1,5-dioxo-octahydro-1H-inden-4-yl]propanoyl-CoA + an oxidized electron acceptor  (intracellular)
   Genes: MetaCyc_GJTL_2158_MONOMER

59. succinate:acceptor oxidoreductase, EC 1.3.99.1
   AH2 + fumarate(2-) <=> succinate(2-) + an oxidized electron acceptor  (intracellular)
   Genes: TIA2EST22_04725 or TIA2EST22_04730 or TIA2EST22_04735 or TIA2EST22_07160 or TIA2EST22_07165 or TIA2EST22_07170 or MetaCyc_GJTL_927_MONOMER or MetaCyc_GJTL_929_MONOMER or MetaCyc_GJTL_1424_MONOMER or MetaCyc_GJTL_1426_MONOMER

60. MNXR57578_i, EC 4.1.99.19
   2 H(+) + 2-iminoacetate + 5'-deoxyadenosine + L-methionine zwitterion + 4-methylphenol + an oxidized electron acceptor <=> S-adenosyl-L-methionine + AH2 + L-tyrosine zwitterion  (intracellular)

61. ammonia monooxygenase, EC 1.14.99.39
   H2O + hydroxylamine + an oxidized electron acceptor <=> NH4(+) + AH2 + dioxygen  (intracellular)

62. donor:hydrogen-peroxide oxidoreductase, EC 1.11.1.16, 1.11.1.21, 1.11.1.7
   2 H2O + an oxidized electron acceptor <=> hydrogen peroxide + AH2  (intracellular)
   Genes: MetaCyc_GJTL_94_MONOMER

63. MNXR62000_i
   pyruvate + AH2 <=> (S)-lactate + an oxidized electron acceptor  (intracellular)
   Genes: MetaCyc_GJTL_12_MONOMER or MetaCyc_GJTL_868_MONOMER

64. MNXR63289_i
   H(+) + 2-acetyllactate + an oxidized electron acceptor <=> CO(2) + butane-2,3-dione + AH2  (intracellular)

65. MNXR62255_i
   2 H(+) + ascorbate + an oxidized electron acceptor <=> AH2 + Ascorbate radical  (intracellular)

66. NADH:acceptor oxidoreductase, EC 1.6.99.3, 1.6.99.5
   H(+) + NADH(2-) + an oxidized electron acceptor <=> AH2 + NAD(+)  (intracellular)
   Genes: MetaCyc_GJTL_268_MONOMER or MetaCyc_GJTL_1878_MONOMER or MetaCyc_GJTL_1880_MONOMER or MetaCyc_GJTL_1881_MONOMER or MetaCyc_GJTL_1882_MONOMER or MetaCyc_GJTL_1883_MONOMER or MetaCyc_GJTL_1884_MONOMER or MetaCyc_GJTL_1885_MONOMER or MetaCyc_GJTL_1886_MONOMER

67. MNXR63994_i
   AH2 + (S)-DNPA <=> 5-Deoxodihydrokalafungin + an oxidized electron acceptor  (intracellular)

68. L-Histidinol:NAD+ oxidoreductase, EC 1.1.1.23
   3 H(+) + 2 NADH(2-) + L-histidine zwitterion <=> L-histidinol(1+) + H2O + 2 NAD(+)  (intracellular)
   Genes: TIA2EST22_05720 or MetaCyc_GJTL_1130_MONOMER

69. MNXR23982_i
   H2O + dimethyl sulfide + NAD(+) <=> H(+) + NADH(2-) + dimethyl sulfoxide  (intracellular)
   Genes: MetaCyc_GJTL_502_MONOMER

70. MNXR52032_i, EC 1.8.5.3
   H2O + dimethyl sulfide + a menaquinone <=> a menaquinol + dimethyl sulfoxide  (intracellular)
   Genes: MetaCyc_GJTL_501_MONOMER or MetaCyc_GJTL_502_MONOMER or MetaCyc_GJTL_503_MONOMER

71. MNXR52426_i, EC 1.7.5.1
   2 H(+) + nitrite + H2O + a menaquinone <=> 2 H(+) + nitrate + a menaquinol  (intracellular)
   Genes: MetaCyc_GJTL_493_MONOMER or MetaCyc_GJTL_495_MONOMER or MetaCyc_GJTL_496_MONOMER

72. MNXR52452_i, EC 1.1.5.4
   a menaquinol + oxaloacetate <=> a menaquinone + (S)-malate  (intracellular)

73. MNXR52112_i, EC 1.3.5.4
   succinate(2-) + a menaquinone <=> a menaquinol + fumarate(2-)  (intracellular)
   Genes: MetaCyc_GJTL_929_MONOMER or MetaCyc_GJTL_1424_MONOMER

74. MNXR62553_i, EC 1.7.5.2
   H2O + dinitrogen oxide + a menaquinone <=> 2 nitric oxide + a menaquinol  (intracellular)
   Genes: MetaCyc_GJTL_1929_MONOMER

75. MNXR63934_i, EC 1.3.5.3
   protoporphyrinogen(2-) + 3 a menaquinone <=> 3 a menaquinol + Protoporphyrin  (intracellular)

76. MNXR63083_i, EC 1.7.2.-
   3 H(+) + a reduced c-type cytochrome + nitric oxide <=> ferricytochrome c + hydroxylamine  (intracellular)

77. MNXR61471_i, EC 1.7.2.2
   7 H(+) + nitrite + 6 a reduced c-type cytochrome <=> NH4(+) + 2 H2O + 6 ferricytochrome c  (intracellular)

78. MNXR63084_i
   a reduced c-type cytochrome + an oxidized cytochrome c554 <=> a reduced cytochrome c554 + ferricytochrome c  (intracellular)

79. MNXR61976_i, EC 1.7.2.-
   H2O + 2 ferricytochrome c + hydroxylamine <=> 5 H(+) + nitrite + 2 a reduced c-type cytochrome  (intracellular)

80. MNXR62554_i, EC 1.7.2.4
   H2O + 2 ferricytochrome c + dinitrogen <=> 2 H(+) + 2 a reduced c-type cytochrome + dinitrogen oxide  (intracellular)

81. MNXR62051_i, EC 1.7.2.1
   H2O + nitric oxide + ferricytochrome c <=> 2 H(+) + nitrite + a reduced c-type cytochrome  (intracellular)

82. MNXR61999_i, EC 1.1.2.3
   (S)-lactate + 2 ferricytochrome c <=> 2 a reduced c-type cytochrome + pyruvate  (intracellular)
   Genes: MetaCyc_GJTL_12_MONOMER or MetaCyc_GJTL_868_MONOMER

83. MNXR62050_i, EC 1.7.2.5
   H2O + 2 ferricytochrome c + dinitrogen oxide <=> 2 H(+) + 2 a reduced c-type cytochrome + 2 nitric oxide  (intracellular)
   Genes: MetaCyc_GJTL_1929_MONOMER

84. MNXR61914_i, EC 1.9.3.1
   2 H2O + 4 ferricytochrome c <=> 4 a reduced c-type cytochrome + dioxygen  (intracellular)
   Genes: MetaCyc_GJTL_693_MONOMER or MetaCyc_GJTL_694_MONOMER or MetaCyc_GJTL_706_MONOMER

85. superoxide:superoxide oxidoreductase, EC 1.15.1.1
   2 H(+) + 2 superoxide <=> hydrogen peroxide + dioxygen  (intracellular)
   Genes: MetaCyc_GJTL_1774_MONOMER

86. RXN-13991
   a 7,8-dihydroxy-long-chain acyl-[acp]: + dioxygen + a reduced flavodoxin <=> 7-oxoheptanoyl-[acyl-carrier-protein]: + an n-alkanal + 2 H2O + an oxidized flavodoxin  (intracellular)

87. RXN-13834
   acyl-[acyl-carrier protein] + 2 a reduced flavodoxin + 3 dioxygen <=> a pimelyl-[acp] + an n-alkanal + 2 an oxidized flavodoxin + 3 H2O + H(+)  (intracellular)

88. RXN-13837
   7-oxoheptanoyl-[acyl-carrier-protein]: + an oxidized flavodoxin + H2O <=> a pimelyl-[acp] + a reduced flavodoxin + H(+)  (intracellular)

89. MNXR21513_i, EC 3.1.1.85
   H(+) + a pimelyl-[acp] + methanol <=> a pimelyl-[acp] methyl ester + H2O  (intracellular)

90. MNXR21512_i, EC 1.3.1.10
   H(+) + an enoylpimelyl-[acp] methyl ester + NADPH <=> a pimelyl-[acp] methyl ester + NADP(+)  (intracellular)

91. MNXR24381_i, EC 1.3.1.-
   a (1'-hydroxy-3',5'-dioxo-2'-(3''-oxobutanoyl)cyclohexyl)-3,5-dioxohexanethioate-[PKS-acp] + NADPH <=> a (1',5'-dihydroxy-3'-oxo-2'-(3''-oxobutanoyl)cyclohexyl)-3,5-dioxohexanethioate-[PKS-acp] + NADP(+)  (intracellular)
   Genes: MetaCyc_GJTL_549_MONOMER or MetaCyc_GJTL_583_MONOMER or MetaCyc_GJTL_1408_MONOMER or MetaCyc_GJTL_2061_MONOMER

92. mycothiol:NADP+ oxidoreductase, EC 1.8.1.15
   H(+) + mycothione + NADPH <=> NADP(+) + 2 mycothiol  (intracellular)
   Genes: MetaCyc_GJTL_321_MONOMER

93. MNXR24554_i
   mycothione + 2 H2O <=> hydrogen peroxide + 2 mycothiol  (intracellular)

94. MNXR22760_i, EC 1.1.1.306
   formaldehyde + mycothiol <=> S-(hydroxymethyl)mycothiol  (intracellular)

95. MNXR1262_i
   H(+) + cobalt-precorrin-6A + NADPH <=> cobalt-precorrin-6B + NADP(+)  (intracellular)

96. MNXR17541_i, EC 2.1.1.-
   H(+) + S-adenosyl-L-homocysteine + cobalt-precorrin-7 <=> S-adenosyl-L-methionine + cobalt-precorrin-6B  (intracellular)
   Genes: MetaCyc_GJTL_402_MONOMER

97. MNXR24116_i
   H(+) + S-adenosyl-L-homocysteine + a [protein]-N5-methyl-L-glutamine <=> S-adenosyl-L-methionine + a [protein]-L-glutamine  (intracellular)
   Genes: MetaCyc_GJTL_1230_MONOMER

98. MNXR61515_i, EC 2.3.2.13
   an alkylamine + a [protein]-L-glutamine <=> NH4(+) + a protein-N5-alkylglutamine  (intracellular)
   Genes: MetaCyc_GJTL_739_MONOMER

99. MNXR37222_i, EC 2.5.1.61
   4 H(+) + H2O + 4 porphobilinogen(1-) <=> 4 H(+) + 4 NH4(+) + hydroxymethylbilane  (intracellular)
   Genes: MetaCyc_GJTL_293_MONOMER

100. MNXR32575_i, EC 4.2.1.75
   H2O + uroporphyrinogen III(8-) <=> hydroxymethylbilane  (intracellular)
   Genes: MetaCyc_GJTL_292_MONOMER or MetaCyc_GJTL_311_MONOMER

101. R07641, EC 6.3.4.16, 6.3.5.5
   2 H(+) + carbamoyl phosphate(2-) + 2 ADP + phosphate <=> NH4(+) + 2 ATP + bicarbonate  (intracellular)
   Genes: MetaCyc_GJTL_975_MONOMER or MetaCyc_GJTL_976_MONOMER

102. MNXR62331_i, EC 1.2.1.27
   H(+) + NADH(2-) + bicarbonate + propanoyl-CoA <=> CoA + H2O + NAD(+) + (S)-methylmalonate semialdehyde  (intracellular)

103. RXN-14056
   (R)-methylmalonate-semialdehyde <=> (S)-methylmalonate semialdehyde  (intracellular)

104. RXN66-479
   phytenal: C20H38O + NAD(+) + H2O <=> phytenate: C20H37O2 + NADH(2-) + 2 H(+)  (intracellular)

105. MNXR62675_i, EC 1.2.1.-
   H(+) + NADH(2-) + propanoyl-CoA <=> CoA + NAD(+) + propanal  (intracellular)
   Genes: MetaCyc_GJTL_1701_MONOMER

106. MNXR11142_i, EC 1.21.4.-, 1.21.4.1
   H(+) + NADH(2-) + D-proline zwitterion <=> 5-aminopentanoate + NAD(+)  (intracellular)

107. MNXR61444_i, EC 1.1.1.211, 1.1.1.35
   H(+) + NADH(2-) + 3-oxo-fatty acyl-CoA(4-) <=> a (3S)-3-hydroxyacyl-CoA + NAD(+)  (intracellular)

108. MNXR20333_i, EC 4.2.1.17, 4.2.1.74
   H2O + a trans-2-enoyl-CoA <=> a (3S)-3-hydroxyacyl-CoA  (intracellular)
   Genes: MetaCyc_GJTL_1850_MONOMER

109. MNXR20609_i, EC 5.1.2.3
   a (3R)-3-hydroxyacyl-CoA <=> a (3S)-3-hydroxyacyl-CoA  (intracellular)

110. MNXR22917_i, EC 1.8.1.4
   H(+) + NADH(2-) + a [2-oxoglutarate dehydrogenase E2 protein] N6-lipoyl-L-lysine <=> a [2-oxoglutarate dehydrogenase E2 protein] N6-dihydrolipoyl-L-lysine + NAD(+)  (intracellular)
   Genes: MetaCyc_GJTL_1206_MONOMER

111. MNXR63852_i, EC 2.3.1.61
   H(+) + a [2-oxoglutarate dehydrogenase E2 protein] N6-dihydrolipoyl-L-lysine + succinyl-CoA <=> CoA + a [2-oxoglutarate dehydrogenase E2 protein] N6-S-succinyldihydrolipoyl-L-lysine  (intracellular)

112. MNXR19607_i, EC 1.2.4.2
   2 H(+) + a [2-oxoglutarate dehydrogenase E2 protein] N6-lipoyl-L-lysine + 2-oxoglutarate <=> a [2-oxoglutarate dehydrogenase E2 protein] N6-S-succinyldihydrolipoyl-L-lysine + CO(2)  (intracellular)

113. RXN-13824
   precorrin-6B + S-adenosyl-L-methionine <=> precorrin-7: C44H52N4O14 + S-adenosyl-L-homocysteine + CO(2) + 3 H(+)  (intracellular)
   Genes: MetaCyc_GJTL_416_MONOMER

114. S-adenosyl-L-methionine:uroporphyrinogen-III C-methyltransferase, EC 2.1.1.107
   H(+) + S-adenosyl-L-homocysteine + precorrin-1(8-) <=> S-adenosyl-L-methionine + uroporphyrinogen III(8-)  (intracellular)
   Genes: MetaCyc_GJTL_419_MONOMER

115. MNXR6043_i, EC 2.1.1.107
   S-adenosyl-L-homocysteine + precorrin-2(7-) <=> S-adenosyl-L-methionine + precorrin-1(8-)  (intracellular)
   Genes: MetaCyc_GJTL_419_MONOMER

116. MNXR5286_i, EC 2.1.1.107
   H(+) + 2 S-adenosyl-L-homocysteine + precorrin-2(7-) <=> 2 S-adenosyl-L-methionine + uroporphyrinogen III(8-)  (intracellular)
   Genes: MetaCyc_GJTL_419_MONOMER

117. RXN-13826
   precorrin-7: C44H52N4O14 + S-adenosyl-L-methionine <=> precorrin-8X(7-) + S-adenosyl-L-homocysteine + 2 H(+)  (intracellular)

118. MNXR4115_i, EC 2.1.1.130
   H(+) + precorrin-3A(7-) + S-adenosyl-L-homocysteine <=> S-adenosyl-L-methionine + precorrin-2(7-)  (intracellular)
   Genes: MetaCyc_GJTL_400_MONOMER

119. MNXR63613_i, EC 4.99.1.3
   4 H(+) + cobalt-precorrin-2 <=> precorrin-2(7-) + Co(2+)  (intracellular)
   Genes: MetaCyc_GJTL_403_MONOMER

120. MNXR20781_i, EC 1.97.1.-
   S-adenosyl-L-methionine + an inactive ribonucleoside triphosphate reductase <=> an active ribonucleoside triphosphate reductase + 5'-deoxyadenosine + L-methionine zwitterion  (intracellular)
   Genes: MetaCyc_GJTL_2069_MONOMER

121. MNXR57577_i, EC 4.1.99.17
   3 H(+) + 5'-deoxyadenosine + formate + L-methionine zwitterion + 4-amino-2-methyl-5-phosphonatomethylpyrimidine(2-) + carbon monoxide <=> S-adenosyl-L-methionine + 5-amino-1-(5-phosphonato-D-ribosyl)imidazol-3-ium  (intracellular)

122. MNXR9219_i, EC 2.1.1.196
   2 H(+) + S-adenosyl-L-methionine + cobalt-precorrin-7 <=> CO(2) + S-adenosyl-L-homocysteine + cobalt-precorrin-8x  (intracellular)
   Genes: MetaCyc_GJTL_402_MONOMER

123. MNXR37818_i
   cobalt-precorrin-8x <=> cobyrinate  (intracellular)
   Genes: MetaCyc_GJTL_410_MONOMER

124. MNXR63614_i, EC 6.3.5.11
   2 H2O + 2 ATP + 2 L-glutamine zwitterion + cobyrinate <=> 3 H(+) + 2 ADP + 2 L-glutamate + 2 phosphate + cob(II)yrinic acid a,c diamide(4-)  (intracellular)
   Genes: MetaCyc_GJTL_418_MONOMER

125. MNXR62101_i, EC 1.16.8.1
   3 H(+) + flavin mononucleotide + 2 cob(I)yrinate a,c-diamide <=> FMNH2 + 2 cob(II)yrinic acid a,c diamide(4-)  (intracellular)
   Genes: MetaCyc_GJTL_930_MONOMER

126. MNXR23444_i, EC 1.14.99.40
   H(+) + NADH(2-) + FMNH2 + dioxygen <=> 5,6-dimethylbenzimidazole + D-erythrose 4-phosphate(2-) + unknown + NAD(+)  (intracellular)
   Genes: MetaCyc_GJTL_930_MONOMER

127. MNXR37199_i, EC 1.1.1.18
   H(+) + NADH(2-) + 2D-2,3,5/4,6-pentahydroxycyclohexanone <=> myo-inositol + NAD(+)  (intracellular)
   Genes: MetaCyc_GJTL_447_MONOMER or MetaCyc_GJTL_452_MONOMER

128. MNXR22918_i, EC 1.8.1.4
   H(+) + NADH(2-) + an [apo BCAA dehydrogenase E2 protein] N6-lipoyl-L-lysine <=> an [apo BCAA dehydrogenase E2 protein] N6-dihydrolipoyl-L-lysine + NAD(+)  (intracellular)
   Genes: MetaCyc_GJTL_1206_MONOMER

129. MNXR19382_i, EC 2.3.1.168
   isobutyryl-CoA + an [apo BCAA dehydrogenase E2 protein] N6-dihydrolipoyl-L-lysine <=> an [apo BCAA dehydrogenase E2 protein] N6-S-[2-methylpropanoyl]dihydrolipoyl-L-lysine + CoA  (intracellular)

130. MNXR61463_i, EC 1.2.4.4
   H(+) + 3-methyl-2-oxobutanoate + an [apo BCAA dehydrogenase E2 protein] N6-lipoyl-L-lysine <=> an [apo BCAA dehydrogenase E2 protein] N6-S-[2-methylpropanoyl]dihydrolipoyl-L-lysine + CO(2)  (intracellular)